Cardiolipin Biosynthesis CL(8:0/i-12:0/15:0/18:2(9Z,11Z)) (SMP0374041)

Organism: Homo sapiens
Category: Metabolite Pathway / Metabolic

Summary:
Cardiolipin (CL) is an important component of the inner mitochondrial membrane where it constitutes about 20% of the total lipid composition. It is essential for the optimal function of numerous enzymes that are involved in mitochondrial energy metabolism (Wikipedia). Cardiolipin biosynthesis occurs mainly in the mitochondria, but there also exists an alternative synthesis route for CDP-diacylglycerol that takes place in the endoplasmic reticulum. This second route may supplement this pathway. All membrane-localized enzymes are coloured dark green in the image. First, dihydroxyacetone phosphate (or glycerone phosphate) from glycolysis is used by the cytosolic enzyme glycerol-3-phosphate dehydrogenase [NAD(+)] to synthesize sn-glycerol 3-phosphate. Second, the mitochondrial outer membrane enzyme glycerol-3-phosphate acyltransferase esterifies an acyl-group to the sn-1 position of sn-glycerol 3-phosphate to form 1-acyl-sn-glycerol 3-phosphate (lysophosphatidic acid or LPA). Third, the enzyme 1-acyl-sn-glycerol-3-phosphate acyltransferase converts LPA into phosphatidic acid (PA or 1,2-diacyl-sn-glycerol 3-phosphate) by esterifying an acyl-group to the sn-2 position of the glycerol backbone. PA is then transferred to the inner mitochondrial membrane to continue cardiolipin synthesis. Fourth, magnesium-dependent phosphatidate cytidylyltransferase catalyzes the conversion of PA into CDP-diacylglycerol. Fifth, CDP-diacylglycerol--glycerol-3-phosphate 3-phosphatidyltransferase synthesizes phosphatidylglycerophosphate (PGP). Sixth, phosphatidylglycerophosphatase and protein-tyrosine phosphatase dephosphorylates PGP to form phosphatidylglycerol (PG). Last, cardiolipin synthase catalyzes the synthesis of cardiolipin by transferring a phosphatidyl group from a second CDP-diacylglycerol to PG. It requires a divalent metal cation cofactor.

Reactions among these elements:
1. Dihydroxyacetone phosphate + NADH => Glycerol 3-phosphate + NAD; catalyst: Glycerol-3-phosphate dehydrogenase [NAD(+)], cytoplasmic (GPD1)
2. Octanoyl-CoA + Glycerol 3-phosphate => Coenzyme A + LysoPA(8:0/0:0); catalyst: Glycerol-3-phosphate acyltransferase (GPAM)
3. LysoPA(8:0/0:0) + Isododecanoyl-CoA => Coenzyme A + PA(8:0/i-12:0); catalyst: 1-Acyl-sn-glycerol-3-phosphate acyltransferase epsilon

Proteins:
Glycerol-3-phosphate dehydrogenase [NAD(+)], cytoplasmic (GPD1, P21695); 1-Acyl-sn-glycerol-3-phosphate acyltransferase epsilon (AGPAT5, Q9NUQ2); Phosphatidate cytidylyltransferase 2 (CDS2, O95674); CDP-diacylglycerol--glycerol-3-phosphate 3-phosphatidyltransferase, mitochondrial (PGS1, Q32NB8); Phosphatidylglycerophosphatase and protein-tyrosine phosphatase 1 (PTPMT1, Q8WUK0); Cardiolipin synthase (CRLS1, Q9UJA2); Glycerol-3-phosphate acyltransferase

Genes in the diagram:
GPAM

Metabolites:
Coenzyme A; Cytidine monophosphate; Cytidine triphosphate; Dihydroxyacetone phosphate; Glycerol 3-phosphate; Hydrogen Ion; Isododecanoyl-CoA; LysoPA(8:0/0:0); NAD; NADH; Octanoyl-CoA; PA(8:0/i-12:0); PG(16:0/16:0); Phosphate; Pyrophosphate; Water

References:
PMID 16678169, PMID 21173190, PMID 22409430, PMID 18238778, PMID 16460752, PMID 24549054, PMID 7772607, PMID 14702039, PMID 17974005